Pathway: Metabolic pathways - Terrisporobacter petrolearius (part 4 of 5)
KEGG pathway tpet01100
Organism: Terrisporobacter petrolearius (Prokaryotes > Bacteria > Clostridia > Terrisporobacter)
Projected from a reference pathway through KEGG orthologs, so not all of it need apply to this organism.

Further reactions:
* Ubiquinone + NADH + H+ => Ubiquinol + NAD+. Ubiquinone + NADH + H+ + 4 H+ <=> Ubiquinol + NAD+ + 4 H+ (R11945, EC 7.1.1.2). Catalysed by NADH-quinone oxidoreductase subunit E: hndA_1 (TPHSE_22520), hndA_2 (TPHSE_37960); NADH-quinone oxidoreductase subunit F: hndC (TPHSE_22510), rsxB_6 (TPHSE_37970); NADH-quinone oxidoreductase subunit G: hndD_2 (TPHSE_37980).
* D-Ribose 5-phosphate <=> 5-Phospho-alpha-D-ribose 1-diphosphate. ATP + D-Ribose 5-phosphate <=> AMP + 5-Phospho-alpha-D-ribose 1-diphosphate (R01049, EC 2.7.6.1). Catalysed by ribose-phosphate pyrophosphokinase: prs (TPHSE_02170).
* ADP + Orthophosphate <=> ATP + H2O. ATP + H2O <=> ADP + Orthophosphate (R00086, EC 3.6.1.15). Catalysed by nucleoside-triphosphatase: TPHSE_19700.
* D-Ribose 5-phosphate + D-Glyceraldehyde 3-phosphate + L-Glutamine <=> Pyridoxal phosphate. D-Ribose 5-phosphate + D-Glyceraldehyde 3-phosphate + L-Glutamine <=> Pyridoxal phosphate + L-Glutamate + 3 H2O + Orthophosphate (R10089, EC 4.3.3.6). Catalysed by pyridoxal 5'-phosphate synthase pdxS subunit: pdxS (TPHSE_33560).
* 2-Oxoadipate <=> Glutaryl-CoA. 2-Oxoadipate + CoA + NAD+ <=> Glutaryl-CoA + CO2 + NADH + H+ (R01933, EC 1.2.1.-). Catalysed by dihydrolipoyl dehydrogenase: lpdA.
* Malonyl-[acyl-carrier protein] + Hexadecanoyl-[acp] <=> 3-Oxostearoyl-[acp]. Hexadecanoyl-[acp] + Malonyl-[acyl-carrier protein] <=> 3-Oxostearoyl-[acp] + Acyl-carrier protein + CO2 (R07762, EC 2.3.1.179). Catalysed by 3-oxoacyl-[acyl-carrier-protein] synthase II: fabF.
* 3-Oxostearoyl-[acp] <=> (3R)-3-Hydroxyoctadecanoyl-[acyl-carrier protein]. 3-Oxostearoyl-[acp] + NADPH + H+ <=> (3R)-3-Hydroxyoctadecanoyl-[acyl-carrier protein] + NADP+ (R07763, EC 1.1.1.100). Catalysed by 3-oxoacyl-[acyl-carrier protein] reductase: fabG_1, fabG_2, fabG_3.
* (3R)-3-Hydroxyoctadecanoyl-[acyl-carrier protein] <=> (2E)-Octadecenoyl-[acp]. (3R)-3-Hydroxyoctadecanoyl-[acyl-carrier protein] <=> (2E)-Octadecenoyl-[acp] + H2O (R07764, EC 2.3.1.-, 4.2.1.-). Catalysed by 3-hydroxyacyl-[acyl-carrier-protein] dehydratase: fabZ.
* Octanoic acid <=> [Lipoyl-carrier protein E2]-N6-octanoyl-L-lysine. ATP + Octanoic acid + Lipoyl-carrier protein E2 <=> [Lipoyl-carrier protein E2]-N6-octanoyl-L-lysine + AMP + Diphosphate (R12429, EC 6.3.1.20). Catalysed by lipoate---protein ligase: lplJ_1 (TPHSE_12810), lplJ_2 (TPHSE_15920).
* Crotonoyl-CoA <=> Butanoyl-CoA. Butanoyl-CoA + NAD+ <=> Crotonoyl-CoA + NADH + H+ (R01171, EC 1.3.1.44). Catalysed by enoyl-[acyl-carrier protein] reductase / trans-2-enoyl-CoA reductase (NAD+): fabV.
* Propenoyl-CoA <=> Propanoyl-CoA. Propanoyl-CoA + NAD+ <=> Propenoyl-CoA + NADH + H+ (R10161, EC 1.3.1.95). Catalysed by acrylyl-CoA reductase (NADH): acrC (TPHSE_14220).
* Propanoyl-CoA <=> Propanoyl phosphate. Propanoyl-CoA + Orthophosphate <=> Propanoyl phosphate + CoA (R00921, EC 2.3.1.8). Catalysed by putative phosphotransacetylase: pduL.
* L-Glutamate <=> L-Glutamine. L-Glutamine + H2O <=> L-Glutamate + Ammonia (R00256, EC 3.5.1.2, 6.3.5.5). Catalysed by glutaminase: glsA2 (TPHSE_37730); carbamoyl-phosphate synthase large subunit: carB; carbamoyl-phosphate synthase small subunit: carA_2.
* L-Glutamate <=> D-Glutamate (R00260, EC 5.1.1.3). Catalysed by glutamate racemase: yrpC (TPHSE_35610).
* 2-Oxoglutarate <=> L-Glutamate. 2 L-Glutamate + NADP+ <=> L-Glutamine + 2-Oxoglutarate + NADPH + H+ (R00114, EC 1.4.1.13). Catalysed by glutamate synthase (NADPH) small chain: gltD.
* (4R)-4-Hydroxy-2-oxoglutarate <=> L-erythro-4-Hydroxyglutamate. L-erythro-4-Hydroxyglutamate + 2-Oxoglutarate <=> (4R)-4-Hydroxy-2-oxoglutarate + L-Glutamate (R05052, EC 2.6.1.1). Catalysed by aspartate aminotransferase: TPHSE_12450, TPHSE_28340.
* Pyridoxine <=> Pyridoxine phosphate. ATP + Pyridoxine <=> ADP + Pyridoxine phosphate (R01909, EC 2.7.1.35). Catalysed by pyridoxine kinase: pdxK (TPHSE_28170).
* Glycine <=> L-Threonine. L-Threonine <=> Glycine + Acetaldehyde (R00751, EC 4.1.2.48). Catalysed by threonine aldolase: ltaE (TPHSE_21130).
* Ammonia <=> Hydroxylamine. Ammonia + NAD+ + H2O <=> Hydroxylamine + NADH + H+ (R00143, EC 1.7.99.1). Catalysed by hydroxylamine reductase: hcp_1 (TPHSE_03250), hcp_2 (TPHSE_04490), hcp_3 (TPHSE_17830).
* L-Aspartate <=> D-Aspartate (R00491, EC 5.1.1.13). Catalysed by aspartate racemase: TPHSE_11570.
* (S)-Lactate <=> Lactoyl-CoA. Lactoyl-CoA + Propanoate <=> (S)-Lactate + Propanoyl-CoA (R01449, EC 2.8.3.1). Catalysed by propionate CoA-transferase: carA_1 (TPHSE_34510).
* (S)-Lactate <=> (R)-Lactate (R01450, EC 5.1.2.1). Catalysed by lactate racemase: larA_1 (TPHSE_12480), larA_2 (TPHSE_16640).
* Pyruvate <=> Acetyl-CoA. Pyruvate + CoA + NAD+ <=> Acetyl-CoA + CO2 + NADH + H+ (R00209, EC 1.2.1.104). Catalysed by dihydrolipoyl dehydrogenase: lpdA; pyruvate dehydrogenase E2 component (dihydrolipoyllysine-residue acetyltransferase): pdhC (TPHSE_24470).
* Pyruvate <=> Acetyl-CoA. Acetyl-CoA + Formate <=> CoA + Pyruvate (R00212, EC 2.3.1.54). Catalysed by formate C-acetyltransferase: pflB_1 (TPHSE_14020), pflB_2 (TPHSE_37050).
* Pyruvate <=> (S)-Lactate. (S)-Lactate + NAD+ <=> Pyruvate + NADH + H+ (R00703, EC 1.1.1.27). Catalysed by L-lactate dehydrogenase: ldh_1 (TPHSE_05240), ldh_2 (TPHSE_23250), ldh_3 (TPHSE_33960).
* Pyruvate <=> L-Cysteine. L-Cysteine + H2O <=> Hydrogen sulfide + Pyruvate + Ammonia (R00782, EC 4.4.1.13). Catalysed by cysteine-S-conjugate beta-lyase: patB, malY.
* L-Cystine <=> Thiocysteine. L-Cystine + H2O <=> Pyruvate + Ammonia + Thiocysteine (R02408, EC 4.4.1.13). Catalysed by cysteine-S-conjugate beta-lyase: patB, malY.
* L-Cysteate <=> 3-Sulfopyruvate. L-Cysteate + 2-Oxoglutarate <=> 3-Sulfopyruvate + L-Glutamate (R02433, EC 2.6.1.1). Catalysed by aspartate aminotransferase: TPHSE_12450, TPHSE_28340.
* D-Alanine <=> D-Alanyl-D-alanine. ATP + 2 D-Alanine <=> ADP + Orthophosphate + D-Alanyl-D-alanine (R01150, EC 6.3.2.4). Catalysed by D-alanine-D-alanine ligase: ddl (TPHSE_27840).
* D-Alanine <=> O-D-Alanyl-poly(ribitol phosphate). ATP + D-Alanine + Poly(ribitol phosphate) <=> AMP + Diphosphate + O-D-Alanyl-poly(ribitol phosphate) (R02718, EC 6.1.1.13). Catalysed by D-alanine--poly(phosphoribitol) ligase subunit 1: dltA (TPHSE_20780); D-alanine--poly(phosphoribitol) ligase subunit 2: dltC (TPHSE_20800).
* Pyruvate <=> Mercaptopyruvate. Mercaptopyruvate + Thioredoxin <=> Hydrogen sulfide + Pyruvate + Thioredoxin disulfide (R03105, EC 2.8.1.2). Catalysed by thiosulfate/3-mercaptopyruvate sulfurtransferase: sseB (TPHSE_21020).
* 3-Sulfinylpyruvate <=> 3-Sulfino-L-alanine. 3-Sulfino-L-alanine + 2-Oxoglutarate <=> 3-Sulfinylpyruvate + L-Glutamate (R02619, EC 2.6.1.1). Catalysed by aspartate aminotransferase: TPHSE_12450, TPHSE_28340.
* 3-Sulfino-L-alanine <=> Sulfur dioxide. 3-Sulfino-L-alanine <=> L-Alanine + Sulfur dioxide (R00863, EC 4.1.1.12). Catalysed by aspartate 4-decarboxylase: asD (TPHSE_27860).
* L-Cysteine + [Enzyme]-cysteine <=> [Enzyme]-S-sulfanylcysteine. [Enzyme]-cysteine + L-Cysteine <=> [Enzyme]-S-sulfanylcysteine + L-Alanine (R07460, EC 2.8.1.7). Catalysed by cysteine desulfurase: iscS_1 (TPHSE_28870), iscS_2 (TPHSE_37080).
* Pyruvate <=> (R)-Lactate. (R)-Lactate + 2 NAD+ + 2 Reduced ferredoxin <=> Pyruvate + 2 NADH + 2 Oxidized ferredoxin (R13049, EC 1.1.1.436). Catalysed by lactate dehydrogenase (NAD+,ferredoxin) subunit LctB: carD_2 (TPHSE_16650).
* Pyruvate <=> (S)-Lactate. (S)-Lactate + 2 NAD+ + 2 Reduced ferredoxin <=> Pyruvate + 2 NADH + 2 Oxidized ferredoxin (R13050, EC 1.1.1.436). Catalysed by lactate dehydrogenase (NAD+,ferredoxin) subunit LctB: carD_2.
* Mercaptopyruvate <=> L-Cysteine. L-Cysteine + 2-Oxoglutarate <=> Mercaptopyruvate + Glutamate (R00896, EC 2.6.1.1). Catalysed by aspartate aminotransferase: TPHSE_12450, TPHSE_28340.
* Phosphoenolpyruvate <=> Pyruvate. Nucleoside triphosphate + Pyruvate <=> NDP + Phosphoenolpyruvate (R02320, EC 2.7.1.40). Catalysed by pyruvate kinase: pyk_1, pyk_2.
* Oxaloacetate <=> L-Aspartate. L-Aspartate + H2O + Oxygen <=> Oxaloacetate + Ammonia + Hydrogen peroxide (R00357, EC 1.4.3.16). Catalysed by L-aspartate oxidase: nadB.
* Oxaloacetate <=> Pyruvate. Oxaloacetate + 2 Sodium cation <=> Pyruvate + CO2 + 2 Sodium cation (R12212, EC 7.2.4.2). Catalysed by oxaloacetate decarboxylase (Na+ extruding) subunit alpha: oadA (TPHSE_07910); carboxybiotin decarboxylase: gcdB_1 (TPHSE_06240), gcdB_2 (TPHSE_07940).
* L-Threonine <=> L-Threonine O-3-phosphate. L-Threonine + ATP <=> L-Threonine O-3-phosphate + ADP (R06531, EC 2.7.1.177). Catalysed by L-threonine kinase: pduX (TPHSE_06710).
* L-Threonine O-3-phosphate <=> D-1-Aminopropan-2-ol O-phosphate. L-Threonine O-3-phosphate <=> D-1-Aminopropan-2-ol O-phosphate + CO2 (R06530, EC 4.1.1.81). Catalysed by threonine-phosphate decarboxylase: cobD_2 (TPHSE_06700), cobD_3 (TPHSE_10560).
* 2-Oxoglutarate <=> Succinyl-CoA. 2-Oxoglutarate + CoA + NAD+ <=> Succinyl-CoA + CO2 + NADH + H+ (R08549, EC 1.2.1.105). Catalysed by dihydrolipoyl dehydrogenase: lpdA.
* D-Glutamate <=> D-Glutamine. D-Glutamine + H2O <=> D-Glutamate + Ammonia (R01579, EC 3.5.1.2). Catalysed by glutaminase: glsA2.
* 4-Hydroxybutanoic acid <=> Succinate semialdehyde. 4-Hydroxybutanoic acid + NAD+ <=> Succinate semialdehyde + NADH + H+ (R01644, EC 1.1.1.61). Catalysed by 4-hydroxybutyrate dehydrogenase: adh1 (TPHSE_02720).
* 2-Methylpropanoyl-CoA <=> 2-Methylprop-2-enoyl-CoA. 2-Methylpropanoyl-CoA + Acceptor <=> 2-Methylprop-2-enoyl-CoA + Reduced acceptor (R02661, EC 1.3.8.1). Catalysed by butyryl-CoA dehydrogenase: bcd.
* 2-Phenylacetamide <=> Phenylacetic acid. 2-Phenylacetamide + H2O <=> Phenylacetic acid + Ammonia (R02540, EC 3.5.1.4). Catalysed by amidase: gatA_3 (TPHSE_27660), fmdA (TPHSE_27700).
* L-Phenylalanine <=> 2-Phenylacetamide. L-Phenylalanine + Oxygen <=> 2-Phenylacetamide + CO2 (R00698, EC 1.11.1.21). Catalysed by catalase-peroxidase: katG (TPHSE_26070).
* Mandelonitrile <=> Prunasin. Prunasin + H2O <=> Mandelonitrile + D-Glucose (R02558, EC 3.2.1.21). Catalysed by beta-glucosidase: bglB (TPHSE_07020).
* Prunasin <=> Amygdalin. Prunasin + D-Glucose <=> Amygdalin + H2O (R02985, EC 3.2.1.21). Catalysed by beta-glucosidase: bglB.
* Quercetin <=> Isoquercitrin. Isoquercitrin + H2O <=> Quercetin + beta-D-Glucose (R13065, EC 3.2.1.21). Catalysed by beta-glucosidase: bglB.
* 4-Coumaryl alcohol <=> p-Hydroxyphenyl lignin (R04007, EC 1.11.1.21). Catalysed by catalase-peroxidase: katG.
* Coniferyl alcohol <=> Guaiacyl lignin (R02596, EC 1.11.1.21). Catalysed by catalase-peroxidase: katG.
* Sinapyl alcohol <=> Syringyl lignin (R03919, EC 1.11.1.21). Catalysed by catalase-peroxidase: katG.
* Glycerone phosphate <=> Methylglyoxal. Glycerone phosphate <=> Methylglyoxal + Orthophosphate (R01016, EC 4.2.3.3). Catalysed by methylglyoxal synthase: mgsA (TPHSE_33220).
* GTP <=> Guanosine 3'-diphosphate 5'-triphosphate. ATP + GTP <=> AMP + Guanosine 3'-diphosphate 5'-triphosphate (R00429, EC 2.7.6.5). Catalysed by GTP diphosphokinase / guanosine-3',5'-bis(diphosphate) 3'-diphosphatase: relA (TPHSE_36410); GTP pyrophosphokinase: TPHSE_02840, ywaC_1 (TPHSE_12680), ywaC_2 (TPHSE_19460).
* Guanosine 3'-diphosphate 5'-triphosphate <=> Guanosine 3',5'-bis(diphosphate). Guanosine 3'-diphosphate 5'-triphosphate + H2O <=> Guanosine 3',5'-bis(diphosphate) + Orthophosphate (R03409, EC 3.6.1.11, 3.6.1.40). Catalysed by exopolyphosphatase / guanosine-5'-triphosphate,3'-diphosphate pyrophosphatase: ppx2 (TPHSE_02310), ppx1 (TPHSE_13630).
* Guanosine 3',5'-bis(diphosphate) <=> GDP. Guanosine 3',5'-bis(diphosphate) + H2O <=> GDP + Diphosphate (R00336, EC 3.1.7.2). Catalysed by GTP diphosphokinase / guanosine-3',5'-bis(diphosphate) 3'-diphosphatase: relA.
* GDP <=> GTP. GTP + Pyruvate <=> GDP + Phosphoenolpyruvate (R00430, EC 2.7.1.40). Catalysed by pyruvate kinase: pyk_1, pyk_2.
* Guanine <=> GMP. GMP + Diphosphate <=> Guanine + 5-Phospho-alpha-D-ribose 1-diphosphate (R01229, EC 2.4.2.22, 2.4.2.8). Catalysed by hypoxanthine phosphoribosyltransferase: hpt_1 (TPHSE_03860), hpt_2 (TPHSE_10570); xanthine phosphoribosyltransferase: xpt (TPHSE_03660).
* Xanthine <=> Xanthosine 5'-phosphate. Xanthosine 5'-phosphate + Diphosphate <=> Xanthine + 5-Phospho-alpha-D-ribose 1-diphosphate (R02142, EC 2.4.2.22, 2.4.2.8). Catalysed by hypoxanthine phosphoribosyltransferase: hpt_1, hpt_2; xanthine phosphoribosyltransferase: xpt.
* Xanthosine 5'-phosphate <=> Xanthosine. Xanthosine 5'-phosphate + H2O <=> Xanthosine + Orthophosphate (R02719, EC 3.1.3.5). Catalysed by 5'/3'-nucleotidase: surE.
* Xanthosine <=> Xanthine. Xanthosine + Orthophosphate <=> Xanthine + alpha-D-Ribose 1-phosphate (R02297, EC 2.4.2.1). Catalysed by purine-nucleoside phosphorylase: punA; purine-nucleoside phosphorylase: deoD; purine/pyrimidine-nucleoside phosphorylase: ppnP.
* dGTP <=> Deoxyguanosine. dGTP + H2O <=> Deoxyguanosine + Triphosphate (R01856, EC 3.1.5.1). Catalysed by dGTPase: TPHSE_26500.
* Deoxyguanosine <=> dGMP. ATP + Deoxyguanosine <=> ADP + dGMP (R01967, EC 2.7.1.113). Catalysed by deoxyguanosine kinase: dgk (TPHSE_27080).
* Deoxyguanosine <=> dGMP. dGMP + H2O <=> Deoxyguanosine + Orthophosphate (R01968, EC 3.1.3.5). Catalysed by 5'/3'-nucleotidase: surE.
* Deoxyguanosine <=> Guanine. Deoxyguanosine + Orthophosphate <=> Guanine + 2-Deoxy-D-ribose 1-phosphate (R01969, EC 2.4.2.1). Catalysed by purine-nucleoside phosphorylase: punA; purine-nucleoside phosphorylase: deoD.
* GTP <=> dGTP. GTP + Formate <=> dGTP + CO2 + H2O (R11633, EC 1.1.98.6). Catalysed by ribonucleoside-triphosphate reductase (formate): nrdD_1 (TPHSE_36280), nrdD_2 (TPHSE_39310).
* Tetrahydrofolate <=> Folinic acid. Folinic acid + L-Glutamate <=> Tetrahydrofolate + N-Formyl-L-glutamate (R03189, EC 2.1.2.5). Catalysed by glutamate formiminotransferase / 5-formyltetrahydrofolate cyclo-ligase: TPHSE_19970, TPHSE_33740.
* Folinic acid <=> 5,10-Methenyltetrahydrofolate. ATP + Folinic acid + H+ <=> ADP + Orthophosphate + 5,10-Methenyltetrahydrofolate (R02301, EC 6.3.3.2). Catalysed by glutamate formiminotransferase / 5-formyltetrahydrofolate cyclo-ligase: TPHSE_19970, TPHSE_33740.
* Tetrahydrofolate <=> 10-Formyltetrahydrofolate. L-Methionyl-tRNA + 10-Formyltetrahydrofolate <=> Tetrahydrofolate + N-Formylmethionyl-tRNA (R03940, EC 2.1.2.9). Catalysed by methionyl-tRNA formyltransferase: fmt_1 (TPHSE_30220), fmt_2 (TPHSE_34910).
* Tetrahydrofolate <=> 5,10-Methenyltetrahydrofolate. 5'-Phosphoribosylglycinamide + 5,10-Methenyltetrahydrofolate + H2O <=> 5'-Phosphoribosyl-N-formylglycinamide + Tetrahydrofolate (R04326, EC 2.1.2.2). Catalysed by phosphoribosylglycinamide formyltransferase 1: purN.
* Thiosulfate <=> Sulfite. Thiosulfate + Cyanide ion <=> Sulfite + Thiocyanate (R01931, EC 2.8.1.1). Catalysed by thiosulfate/3-mercaptopyruvate sulfurtransferase: sseB.
* Adenosine <=> Adenine. Adenosine + Orthophosphate <=> Adenine + alpha-D-Ribose 1-phosphate (R01561, EC 2.4.2.1). Catalysed by purine-nucleoside phosphorylase: punA; purine-nucleoside phosphorylase: deoD; purine/pyrimidine-nucleoside phosphorylase: ppnP.
* AMP <=> Adenine. AMP + Diphosphate <=> Adenine + 5-Phospho-alpha-D-ribose 1-diphosphate (R00190, EC 2.4.2.7). Catalysed by adenine phosphoribosyltransferase: apt (TPHSE_36420).
* dATP <=> dADP. dATP + Pyruvate <=> dADP + Phosphoenolpyruvate (R01138, EC 2.7.1.40). Catalysed by pyruvate kinase: pyk_1, pyk_2.
* dADP <=> dAMP. ATP + dAMP <=> ADP + dADP (R01547, EC 2.7.4.3). Catalysed by adenylate kinase: adk.
* dAMP <=> Deoxyadenosine. dAMP + H2O <=> Deoxyadenosine + Orthophosphate (R02088, EC 3.1.3.5). Catalysed by 5'/3'-nucleotidase: surE.
* Deoxyadenosine <=> Deoxyinosine. Deoxyadenosine + H2O <=> Deoxyinosine + Ammonia (R02556, EC 3.5.4.4). Catalysed by adenosine deaminase: add.
* Deoxyadenosine <=> Adenine. Deoxyadenosine + Orthophosphate <=> Adenine + 2-Deoxy-D-ribose 1-phosphate (R02557, EC 2.4.2.1). Catalysed by purine-nucleoside phosphorylase: punA; purine-nucleoside phosphorylase: deoD.
* dAMP <=> Deoxyadenosine. ATP + Deoxyadenosine <=> ADP + dAMP (R02089, EC 2.7.1.76). Catalysed by deoxyadenosine/deoxycytidine kinase: dck (TPHSE_27090).
* ATP <=> dATP. ATP + Formate <=> dATP + CO2 + H2O (R11634, EC 1.1.98.6). Catalysed by ribonucleoside-triphosphate reductase (formate): nrdD_1, nrdD_2.
* Sulfite <=> Hydrogen sulfide. Sulfite + 3 NADH + 3 H+ <=> Hydrogen sulfide + 3 NAD+ + 3 H2O (R10146). Catalysed by anaerobic sulfite reductase subunit C: asrC_2; anaerobic sulfite reductase subunit A: asrA; anaerobic sulfite reductase subunit B: asrB.
* Hydrogen sulfide <=> Sulfur. Hydrogen sulfide + NAD+ <=> Sulfur + NADH + H+ (R10419, EC 1.8.1.18). Catalysed by CoA-dependent NAD(P)H sulfur oxidoreductase: npr (TPHSE_36040).
* Hydrogen sulfide <=> Sulfur. Hydrogen sulfide + NADP+ <=> Sulfur + NADPH + H+ (R10438, EC 1.8.1.18). Catalysed by CoA-dependent NAD(P)H sulfur oxidoreductase: npr.
* L-Methionine <=> Methanethiol. L-Methionine + H2O <=> Methanethiol + Ammonia + 2-Oxobutanoate (R00654, EC 4.4.1.11). Catalysed by methionine-gamma-lyase: mgl_1 (TPHSE_14030), mgl_2 (TPHSE_34690).
* Cob(I)yrinate a,c diamide <=> Adenosyl cobyrinate a,c diamide. Cob(I)yrinate a,c diamide + ATP <=> Adenosyl cobyrinate a,c diamide + Triphosphate (R05220, EC 2.5.1.17). Catalysed by cob(I)alamin adenosyltransferase: yvqK.
* 1-(5'-Phosphoribosyl)-5-amino-4-imidazolecarboxamide <=> 5-Amino-4-imidazolecarboxyamide. 1-(5'-Phosphoribosyl)-5-amino-4-imidazolecarboxamide + Diphosphate <=> 5-Amino-4-imidazolecarboxyamide + 5-Phospho-alpha-D-ribose 1-diphosphate (R04378, EC 2.4.2.7). Catalysed by adenine phosphoribosyltransferase: apt.
* Hypoxanthine <=> Adenine. Adenine + H2O <=> Hypoxanthine + Ammonia (R01244, EC 3.5.4.2). Catalysed by adenine deaminase: ade (TPHSE_31240).
* Hypoxanthine <=> Deoxyinosine. Deoxyinosine + Orthophosphate <=> Hypoxanthine + 2-Deoxy-D-ribose 1-phosphate (R02748, EC 2.4.2.1). Catalysed by purine-nucleoside phosphorylase: punA; purine-nucleoside phosphorylase: deoD.
* IMP <=> Hypoxanthine. IMP + Diphosphate <=> Hypoxanthine + 5-Phospho-alpha-D-ribose 1-diphosphate (R01132, EC 2.4.2.8). Catalysed by hypoxanthine phosphoribosyltransferase: hpt_1, hpt_2.
* Dimethylallyl diphosphate <=> tRNA containing 6-isopentenyladenosine. Dimethylallyl diphosphate + tRNA adenine <=> Diphosphate + tRNA containing 6-isopentenyladenosine (R01122, EC 2.5.1.75). Catalysed by tRNA dimethylallyltransferase: miaA (TPHSE_22580).
* 2-Oxobutanoate <=> Propanoyl-CoA. 2-Oxobutanoate + CoA <=> Propanoyl-CoA + Formate (R06987, EC 2.3.1.54). Catalysed by formate C-acetyltransferase: pflB_1, pflB_2.
* alpha-D-Glucose <=> D-Fructose (R00878, EC 5.3.1.5). Catalysed by xylose isomerase: xylA_1 (TPHSE_06290), xylA_2 (TPHSE_33890).
* D-Fructose 1-phosphate <=> Glycerone phosphate. D-Fructose 1-phosphate <=> Glycerone phosphate + D-Glyceraldehyde (R02568, EC 4.1.2.13). Catalysed by fructose-bisphosphate aldolase, class II: ydjI, fbaA, fba.
* D-Fructose 1-phosphate <=> D-Fructose 1,6-bisphosphate. ATP + D-Fructose 1-phosphate <=> ADP + D-Fructose 1,6-bisphosphate (R13203, EC 2.7.1.56). Catalysed by 1-phosphofructokinase: lacC_3 (TPHSE_12890).
* D-Fructose <=> D-Fructose 1-phosphate. Protein N(pi)-phospho-L-histidine + D-Fructose <=> Protein histidine + D-Fructose 1-phosphate (R03232, EC 2.7.1.202). Catalysed by fructose PTS system EIIBC or EIIC component: fruA (TPHSE_12900).
* alpha-D-Glucose <=> beta-D-Glucose (R01602, EC 5.1.3.3). Catalysed by aldose 1-epimerase: mro.
* beta-D-Glucose <=> beta-D-Glucose 6-phosphate. ATP + beta-D-Glucose <=> ADP + beta-D-Glucose 6-phosphate (R01600, EC 2.7.1.2). Catalysed by glucokinase: glcK.
* alpha-D-Glucose 6-phosphate <=> alpha-D-Glucose. Protein N(pi)-phospho-L-histidine + D-Glucose <=> Protein histidine + alpha-D-Glucose 6-phosphate (R02738, EC 2.7.1.199). Catalysed by sugar PTS system EIIA component: glcB_1 (TPHSE_27150); glucose PTS system EIICBA or EIICB component: glcB_2 (TPHSE_36130).
* CTP <=> CMP. CTP + H2O <=> CMP + Diphosphate (R00515, EC 3.6.1.-). Catalysed by nucleoside triphosphate pyrophosphatase: maf (TPHSE_33320).
* CMP <=> Cytidine. CMP + H2O <=> Cytidine + Orthophosphate (R00511, EC 3.1.3.5). Catalysed by 5'/3'-nucleotidase: surE.
* Cytidine <=> Uridine. Cytidine + H2O <=> Uridine + Ammonia (R01878, EC 3.5.4.5). Catalysed by cytidine deaminase: cdd (TPHSE_16440).
* Uracil <=> Pseudouridine 5'-phosphate. Uracil + D-Ribose 5-phosphate <=> Pseudouridine 5'-phosphate + H2O (R01055, EC 4.2.1.70). Catalysed by pseudouridylate synthase: psuG_1 (TPHSE_18590), psuG_2 (TPHSE_19260).
* Cytidine <=> Cytosine. Cytidine + Orthophosphate <=> Cytosine + alpha-D-Ribose 1-phosphate (R02296, EC 2.4.2.2). Catalysed by pyrimidine-nucleoside phosphorylase: pdp_1, pdp_2; purine/pyrimidine-nucleoside phosphorylase: ppnP.
* CMP <=> Cytidine. ATP + Cytidine <=> ADP + CMP (R00513, EC 2.7.1.48). Catalysed by uridine kinase: udk_1 (TPHSE_08900), udk_2 (TPHSE_37760).
* CMP <=> Cytidine. UTP + Cytidine <=> UDP + CMP (R00516). Catalysed by uridine kinase: udk_1, udk_2.
* CMP <=> Cytidine. GTP + Cytidine <=> GDP + CMP (R00517, EC 2.7.1.48). Catalysed by uridine kinase: udk_1, udk_2.
* CMP <=> Cytidine. dATP + Cytidine <=> dADP + CMP (R01548). Catalysed by uridine kinase: udk_1, udk_2.
* CMP <=> Cytidine. dGTP + Cytidine <=> dGDP + CMP (R02091). Catalysed by uridine kinase: udk_1, udk_2.
* CMP <=> Cytidine. dCTP + Cytidine <=> dCDP + CMP (R02371). Catalysed by uridine kinase: udk_1, udk_2.
* CMP <=> Cytidine. dUTP + Cytidine <=> dUDP + CMP (R02372). Catalysed by uridine kinase: udk_1, udk_2.
* CDP <=> CMP. ATP + CMP <=> ADP + CDP (R00512, EC 2.7.4.25). Catalysed by CMP/dCMP kinase: cmk_1 (TPHSE_21240).
* dUMP <=> dCMP. dCMP + H2O <=> dUMP + Ammonia (R01663, EC 3.5.4.12). Catalysed by dCMP deaminase: TPHSE_36290.
* dUTP <=> UTP. UTP + Formate <=> dUTP + CO2 + H2O (R11635, EC 1.1.98.6). Catalysed by ribonucleoside-triphosphate reductase (formate): nrdD_1, nrdD_2.
* CTP <=> dCTP. CTP + Formate <=> dCTP + CO2 + H2O (R11636, EC 1.1.98.6). Catalysed by ribonucleoside-triphosphate reductase (formate): nrdD_1, nrdD_2.
* L-3-Aminobutyryl-CoA <=> Crotonoyl-CoA. L-3-Aminobutyryl-CoA <=> Crotonoyl-CoA + Ammonia (R03030, EC 4.3.1.14). Catalysed by 3-aminobutyryl-CoA ammonia-lyase: kal_1 (TPHSE_04320), kal_2 (TPHSE_14260), kal_3 (TPHSE_14270).
* 5-Aminopentanoate <=> D-Proline (R02825, EC 1.21.4.1, 1.4.1.12). Catalysed by D-proline reductase (dithiol) PrdA: prdA (TPHSE_40890); D-proline reductase (dithiol) PrdB: prdB (TPHSE_40910); 2,4-diaminopentanoate dehydrogenase: ord (TPHSE_10690).
* Glutaconyl-1-CoA <=> Crotonoyl-CoA. Glutaconyl-1-CoA <=> Crotonoyl-CoA + CO2 (R03028, EC 1.3.8.6, 7.2.4.5). Catalysed by carboxybiotin decarboxylase: gcdB_1, gcdB_2.
* (2R,5S)-2,5-Diaminohexanoate <=> 2-Amino-5-oxohexanoate. (2R,5S)-2,5-Diaminohexanoate + H2O + NAD+ <=> 2-Amino-5-oxohexanoate + Ammonia + NADH + H+ (R04687, EC 1.4.1.12). Catalysed by 2,4-diaminopentanoate dehydrogenase: ord.
* (2R,5S)-2,5-Diaminohexanoate <=> 2-Amino-5-oxohexanoate. (2R,5S)-2,5-Diaminohexanoate + H2O + NADP+ <=> 2-Amino-5-oxohexanoate + Ammonia + NADPH + H+ (R04688, EC 1.4.1.12). Catalysed by 2,4-diaminopentanoate dehydrogenase: ord.
* L-Serine <=> Dehydroalanine. L-Serine <=> Dehydroalanine + H2O (R00590, EC 4.3.1.17). Catalysed by L-serine dehydratase: sdaA.
* L-Serine <=> 5,10-Methylenetetrahydromethanopterin. L-Serine + 5,6,7,8-Tetrahydromethanopterin <=> 5,10-Methylenetetrahydromethanopterin + Glycine + H2O (R09099, EC 2.1.2.1). Catalysed by glycine hydroxymethyltransferase: glyA_1, glyA_2.
* Uroporphyrinogen I <=> Coproporphyrinogen I. Uroporphyrinogen I <=> Coproporphyrinogen I + 4 CO2 (R04972, EC 4.1.1.37). Catalysed by uroporphyrinogen decarboxylase: hemE_1, hemE_3.
* Hydroxyproline <=> L-1-Pyrroline-3-hydroxy-5-carboxylate. Hydroxyproline + NAD+ <=> L-1-Pyrroline-3-hydroxy-5-carboxylate + NADH + H+ (R03291, EC 1.5.1.2). Catalysed by pyrroline-5-carboxylate reductase: proC_1, proC_2.
* Hydroxyproline <=> L-1-Pyrroline-3-hydroxy-5-carboxylate. Hydroxyproline + NADP+ <=> L-1-Pyrroline-3-hydroxy-5-carboxylate + NADPH + H+ (R03293, EC 1.5.1.2). Catalysed by pyrroline-5-carboxylate reductase: proC_1, proC_2.
* alpha-D-Ribose 1-phosphate <=> D-Ribose 5-phosphate (R01057, EC 5.4.2.2, 5.4.2.7). Catalysed by phosphoglucomutase: pgcA; phosphopentomutase: deoB_1 (TPHSE_11980), deoB_2 (TPHSE_29680).
* UMP <=> UTP. UTP + H2O <=> UMP + Diphosphate (R00662, EC 3.6.1.-). Catalysed by nucleoside triphosphate pyrophosphatase: maf.
* UMP <=> Uridine. UMP + H2O <=> Uridine + Orthophosphate (R00963, EC 3.1.3.5). Catalysed by 5'/3'-nucleotidase: surE.
* UMP <=> Uracil. UMP + Diphosphate <=> Uracil + 5-Phospho-alpha-D-ribose 1-diphosphate (R00966, EC 2.4.2.9). Catalysed by uracil phosphoribosyltransferase: upp (TPHSE_02460); pyrimidine operon attenuation protein / uracil phosphoribosyltransferase: pyrR (TPHSE_30340).
* UMP <=> Uridine. UTP + Uridine <=> UDP + UMP (R00967). Catalysed by uridine kinase: udk_1, udk_2.
* UMP <=> Uridine. GTP + Uridine <=> GDP + UMP (R00968, EC 2.7.1.48). Catalysed by uridine kinase: udk_1, udk_2.
* UMP <=> Uridine. ITP + Uridine <=> IDP + UMP (R00970). Catalysed by uridine kinase: udk_1, udk_2.
* UMP <=> Uridine. dGTP + Uridine <=> dGDP + UMP (R01880). Catalysed by uridine kinase: udk_1, udk_2.
* UMP <=> Uridine. dTTP + Uridine <=> dTDP + UMP (R02097). Catalysed by uridine kinase: udk_1, udk_2.
* UMP <=> Uridine. dCTP + Uridine <=> dCDP + UMP (R02327). Catalysed by uridine kinase: udk_1, udk_2.
* UMP <=> Uridine. dUTP + Uridine <=> dUDP + UMP (R02332). Catalysed by uridine kinase: udk_1, udk_2.
* Thiamin diphosphate <=> Thiamin monophosphate. Thiamin diphosphate + H2O <=> Thiamin monophosphate + Orthophosphate (R00615, EC 3.6.1.15, 3.6.1.-). Catalysed by nucleoside-triphosphatase: TPHSE_19700; ribosome biogenesis GTPase / thiamine phosphate phosphatase: rsgA.
* Thiamin diphosphate <=> Thiamin triphosphate. Thiamin diphosphate + ADP <=> Thiamin triphosphate + AMP (R11319, EC 2.7.4.3). Catalysed by adenylate kinase: adk.
* 1-Phosphatidyl-D-myo-inositol <=> Inositol 1-phosphate. 1-Phosphatidyl-D-myo-inositol + H2O <=> Inositol 1-phosphate + 1,2-Diacyl-sn-glycerol (R03332, EC 3.1.4.3). Catalysed by phospholipase C: TPHSE_36910.
* meso-2,6-Diaminoheptanedioate <=> UDP-N-acetylmuramoyl-L-alanyl-gamma-D-glutamyl-meso-2,6-diaminopimelate. ATP + UDP-N-acetylmuramoyl-L-alanyl-D-glutamate + meso-2,6-Diaminoheptanedioate <=> ADP + Orthophosphate + UDP-N-acetylmuramoyl-L-alanyl-gamma-D-glutamyl-meso-2,6-diaminopimelate (R02788, EC 6.3.2.13). Catalysed by UDP-N-acetylmuramoyl-L-alanyl-D-glutamate--2,6-diaminopimelate ligase: murE_1 (TPHSE_11580), murE_2 (TPHSE_13810).
* UDP-N-acetylmuramoyl-L-alanyl-gamma-D-glutamyl-meso-2,6-diaminopimelate <=> UDP-N-acetylmuramoyl-L-alanyl-D-glutamyl-6-carboxy-L-lysyl-D-alanyl-D-alanine. ATP + UDP-N-acetylmuramoyl-L-alanyl-gamma-D-glutamyl-meso-2,6-diaminopimelate + D-Alanyl-D-alanine <=> ADP + Orthophosphate + UDP-N-acetylmuramoyl-L-alanyl-D-glutamyl-6-carboxy-L-lysyl-D-alanyl-D-alanine (R04617, EC 6.3.2.10). Catalysed by UDP-N-acetylmuramoyl-tripeptide--D-alanyl-D-alanine ligase: murF (TPHSE_30760).
* UDP-N-acetylmuramoyl-L-alanyl-D-glutamyl-6-carboxy-L-lysyl-D-alanyl-D-alanine <=> Undecaprenyl-diphospho-N-acetylmuramoyl-L-alanyl-D-glutamyl-meso-2,6-diaminopimeloyl-D-alanyl-D-alanine. UDP-N-acetylmuramoyl-L-alanyl-D-glutamyl-6-carboxy-L-lysyl-D-alanyl-D-alanine + di-trans,poly-cis-Undecaprenyl phosphate <=> UMP + Undecaprenyl-diphospho-N-acetylmuramoyl-L-alanyl-D-glutamyl-meso-2,6-diaminopimeloyl-D-alanyl-D-alanine (R05630, EC 2.7.8.13). Catalysed by phospho-N-acetylmuramoyl-pentapeptide-transferase: mraY (TPHSE_30750).
* Undecaprenyl-diphospho-N-acetylmuramoyl-L-alanyl-D-glutamyl-meso-2,6-diaminopimeloyl-D-alanyl-D-alanine <=> Undecaprenyl-diphospho-N-acetylmuramoyl-(N-acetylglucosamine)-L-alanyl-D-glutamyl-meso-2,6-diaminopimeloyl-D-alanyl-D-alanine. Undecaprenyl-diphospho-N-acetylmuramoyl-L-alanyl-D-glutamyl-meso-2,6-diaminopimeloyl-D-alanyl-D-alanine + UDP-N-acetyl-alpha-D-glucosamine <=> Undecaprenyl-diphospho-N-acetylmuramoyl-(N-acetylglucosamine)-L-alanyl-D-glutamyl-meso-2,6-diaminopimeloyl-D-alanyl-D-alanine + UDP (R05032, EC 2.4.1.227). Catalysed by UDP-N-acetylglucosamine--N-acetylmuramyl-(pentapeptide) pyrophosphoryl-undecaprenol N-acetylglucosamine transferase: murG (TPHSE_30720).
* alpha,alpha'-Trehalose 6-phosphate <=> D-Glucose. H2O + alpha,alpha'-Trehalose 6-phosphate <=> D-Glucose + D-Glucose 6-phosphate (R00837, EC 3.2.1.122). Catalysed by maltose-6'-phosphate glucosidase: malH (TPHSE_08200), pagL (TPHSE_27160).
* Cellobiose <=> D-Glucose. Cellobiose + H2O <=> 2 D-Glucose (R00306, EC 3.2.1.21). Catalysed by beta-glucosidase: bglB.
* Cellodextrin <=> Cellobiose. Cellodextrin + (n-2) H2O <=> (n-2) D-Glucose + Cellobiose (R02887, EC 3.2.1.21). Catalysed by beta-glucosidase: bglB.
* beta-D-Glucoside <=> D-Glucose. beta-D-Glucoside + H2O <=> D-Glucose + ROH (R03527, EC 3.2.1.21). Catalysed by beta-glucosidase: bglB.
* (Indol-3-yl)acetamide <=> Indole-3-acetate. (Indol-3-yl)acetamide + H2O <=> Indole-3-acetate + Ammonia (R03096, EC 3.5.1.4). Catalysed by amidase: gatA_3, fmdA.
* Phenylacetyl-CoA <=> Phenylacetic acid. Phenylacetyl-CoA + H2O <=> Phenylacetic acid + CoA (R09840, EC 3.1.2.-). Catalysed by acyl-CoA thioesterase: menI (TPHSE_34060).
* 3-Hydroxyanthranilate <=> Cinnavalininate. 2 3-Hydroxyanthranilate + 4 Oxygen <=> Cinnavalininate + 2 Superoxide + 2 Hydrogen peroxide + 2 H+ (R02670, EC 1.11.1.21). Catalysed by catalase-peroxidase: katG.
* Nicotinate D-ribonucleotide <=> Nicotinate. Nicotinate D-ribonucleotide + Diphosphate + ADP + Orthophosphate <=> Nicotinate + 5-Phospho-alpha-D-ribose 1-diphosphate + ATP + H2O + H+ (R01724, EC 6.3.4.21). Catalysed by nicotinate phosphoribosyltransferase: pncB (TPHSE_01840).
* Nicotinate D-ribonucleotide <=> Nicotinate D-ribonucleoside. Nicotinate D-ribonucleotide + H2O <=> Nicotinate D-ribonucleoside + Orthophosphate (R03346, EC 3.1.3.5). Catalysed by 5'/3'-nucleotidase: surE.
* Nicotinate D-ribonucleoside <=> Nicotinate. Nicotinate D-ribonucleoside + Orthophosphate <=> Nicotinate + alpha-D-Ribose 1-phosphate + H+ (R02295, EC 2.4.2.1). Catalysed by purine-nucleoside phosphorylase: punA; purine-nucleoside phosphorylase: deoD.
* NAD+ <=> NADP+. ATP + NAD+ <=> ADP + NADP+ (R00104, EC 2.7.1.23). Catalysed by NAD+ kinase: nadK1_1 (TPHSE_08480), nadK1_2 (TPHSE_35100).
* NAD+ <=> Nicotinamide. NAD+ + Histone N6-acetyl-L-lysine + H2O <=> Nicotinamide + Histone-L-lysine + O-Acetyl-ADP-ribose + H+ (R10633, EC 2.3.1.286). Catalysed by NAD-dependent protein deacetylase/lipoamidase: cobB (TPHSE_28650).
* NAD+ <=> Nicotinamide. NAD+ + Protein N6-acetyl-L-lysine + H2O <=> Nicotinamide + Protein lysine + O-Acetyl-ADP-ribose + H+ (R10634, EC 2.3.1.286). Catalysed by NAD-dependent protein deacetylase/lipoamidase: cobB.
* dGDP <=> dGTP. dGTP + Pyruvate <=> dGDP + Phosphoenolpyruvate (R01858, EC 2.7.1.40). Catalysed by pyruvate kinase: pyk_1, pyk_2.
* dGDP <=> dGMP. ATP + dGMP <=> ADP + dGDP (R02090, EC 2.7.4.8). Catalysed by guanylate kinase: gmk_2.
* dCDP <=> dCMP. ATP + dCMP <=> ADP + dCDP (R01665, EC 2.7.4.25). Catalysed by CMP/dCMP kinase: cmk_1.
* L-Alanine <=> L-Aspartate. L-Aspartate <=> L-Alanine + CO2 (R00397, EC 4.1.1.12). Catalysed by aspartate 4-decarboxylase: asD.
* L-Alanine <=> D-Alanine (R00401, EC 5.1.1.1). Catalysed by alanine racemase: alr1_1 (TPHSE_15810), alr1_2 (TPHSE_16340).
* Formate <=> CO2. Formate + NAD+ <=> H+ + CO2 + NADH (R00519, EC 1.17.1.9). Catalysed by formate dehydrogenase major subunit: napA (TPHSE_22500).
